644 (emmaatlls/git_repository_emma): Phenylalanine, tyrosine and tryptophan biosynthesis
Organism: an organism or community that the file does not name
6 reactions and 5 genes.
The model file names no subsystems; reactions are grouped by the subsystem or pathway that their identifiers have in BiGG, VMH, KEGG or MetaCyc, so a group may be only a fragment of its pathway.

1. Anthranilate synthase 2, EC 4.1.3.27
   Chorismate + Ammonium -> Anthranilate + H2O + H+ + Pyruvate  (cytosol)
   Genes: JMCDPC_04886 or (JMCDPC_04886 and JMCDPC_04888)

2. Prephenate transaminase
   L-Glutamate + H+ + Prephenate <-> L-Arogenate + 2-Oxoglutarate  (cytosol)
   Genes: JMCDPC_02791

3. L-Arogenate hydro-lyase, EC 4.2.1.51, 4.2.1.91
   L-Arogenate -> CO2 + H2O + L-Phenylalanine  (cytosol)
   Genes: JMCDPC_03326

4. Phenylalanine racemase
   L-Phenylalanine <-> D-phenylalanine + 2 H+  (cytosol)

5. Quinate dehydrogenase  pyrroloquinoline quinone, EC 1.1.5.8, 1.1.99.25
   Pyrroloquinoline-quinone + Quinate <-> 3-Dehydroquinate + Reduced pyrroloquinoline-quinone  (cytosol)

6. Quinate dehydrogenase  NADP
   NADP+ + Quinate <-> 3-Dehydroquinate + H+ + NADPH  (cytosol)
   Genes: JMCDPC_00201